GCA_900447045.1 (dienerlab/2026_strain_course): NAD phosphorylation and dephosphorylation
Organism: an organism or community that the file does not name
15 reactions and 3 genes.

1. ATP:NAD+ 2'-phosphotransferase (rxn00077_c0), EC 2.7.1.23
   ATP + NAD → H+ + ADP + NADP  (cytosol)
   Genes: UAWH01000018_1_67

2. NADPH:NAD+ oxidoreductase (B-specific) (rxn00083_c0), EC 7.1.1.1
   NAD + NADPH ⇌ NADP + NADH  (cytosol)

3. NADP+ 2'-phosphohydrolase (rxn00088_c0), EC 3.1.3.2, 3.1.3.1
   H2O + NADP → Phosphate + NAD  (cytosol)
   Genes: UAWH01000014_1_198

4. Riboflavin-5-phosphate phosphohydrolase (acid optimum) (rxn00391_c0), EC 3.1.3.2, 3.1.3.1
   H2O + FMN → Phosphate + Riboflavin  (cytosol)
   Genes: UAWH01000014_1_198

5. Glycerone phosphate phosphohydrolase (alkaline optimum) (rxn00743_c0), EC 3.1.3.2, 3.1.3.1
   H2O + Glycerone-phosphate → Phosphate + Glycerone  (cytosol)
   Genes: UAWH01000014_1_198

6. thiamin monophosphate phosphohydrolase (rxn01539_c0), EC 3.1.3.2, 3.1.3.1
   H2O + Thiamine phosphate → Phosphate + Thiamin  (cytosol)
   Genes: UAWH01000014_1_198 or UAWH01000016_1_96

7. 4-Nitrophenyl phosphate phosphohydrolase (rxn02166_c0), EC 3.1.3.2, 3.1.3.1
   H2O + 4-Nitrophenyl phosphate → Phosphate + PNP  (cytosol)
   Genes: UAWH01000014_1_198

8. 2-Amino-4-hydroxy-6-(erythro-1,2,3-trihydroxypropyl) dihydropteridine triphosphate phosphohydrolase (alkaline optimum) (rxn03167_c0), EC 3.1.3.2, 3.1.3.1
   3 H2O + 7,8-Dihydroneopterin 3'-triphosphate → 3 Phosphate + 2 H+ + Dihydroneopterin  (cytosol)
   Genes: UAWH01000014_1_198

9. NAD(P) transhydrogenase (periplasm) (rxn09295_c0), EC 7.1.1.1
   NADP [cytosol] + NADH [cytosol] + 2 H+ [extracellular space] → 2 H+ [cytosol] + NAD [cytosol] + NADPH [cytosol]

10. NAD kinase (GTP) (rxn10056_c0), EC 2.7.1.23
   NAD + GTP → H+ + NADP + GDP  (cytosol)
   Genes: UAWH01000018_1_67

11. NAD kinase (dATP) (rxn10057_c0), EC 2.7.1.23
   NAD + dATP → H+ + NADP + dADP  (cytosol)
   Genes: UAWH01000018_1_67

12. NAD kinase (dGTP) (rxn10058_c0), EC 2.7.1.23
   NAD + dGTP → H+ + NADP + dGDP  (cytosol)
   Genes: UAWH01000018_1_67

13. NAD kinase (dCTP) (rxn10059_c0), EC 2.7.1.23
   NAD + dCTP → H+ + NADP + dCDP  (cytosol)
   Genes: UAWH01000018_1_67

14. NAD kinase (dTTP) (rxn10060_c0), EC 2.7.1.23
   NAD + TTP → H+ + NADP + dTDP  (cytosol)
   Genes: UAWH01000018_1_67

15. alkaline phosphatase (rxn25123_c0), EC 3.1.3.2, 3.1.3.1
   H2O + ethylphosphate → Phosphate + Ethanol  (cytosol)
   Genes: UAWH01000014_1_198